Symbiobacterium_thermophilum_IAM_14863_SEED_model (yw595/SEED): Histidine Degradation
Organism: Symbiobacterium thermophilum IAM 14863
4 reactions and 4 genes.

1. 5-Formiminotetrahydrofolate:L-glutamate N-formiminotransferase, EC 2.1.2.5
   L-Glutamate + 5-Formiminotetrahydrofolate <=> Tetrahydrofolate + N-Formimino-L-glutamate  (cytosol)
   Genes: peg.3063

2. L-Histidine ammonia-lyase, EC 4.3.1.3
   L-Histidine => NH3 + Urocanate  (cytosol)
   Genes: peg.3065

3. 4,5-Dihydro-4-oxo-5-imidazolepropanoate hydro-lyase, EC 4.2.1.49
   4-Imidazolone-5-propanoate <=> H2O + Urocanate  (cytosol)
   Genes: peg.3064

4. 4-imidazolone-5-propanoate amidohydrolase, EC 3.5.2.7
   H2O + 4-Imidazolone-5-propanoate => N-Formimino-L-glutamate  (cytosol)
   Genes: peg.3062

Genes: peg.3063, peg.3065, peg.3062, peg.3064